Transport, periplasmatic in Escherichia coli 2853500 (part 6 of 6)
Subsystem of AGORA2 Escherichia coli 2853500, a genome-scale metabolic model of Escherichia coli 2853500, version 2.01. It holds 1160 reactions.

reaction | equation | compartment | EC | gene rule | PMID
SCH_488128tex: SCH 488128 diffusion extracellular to periplasm | SCH 488128 [extracellular space] <-> SCH 488128 [periplasm] | several | - | - | -
SCH_488128t2pp: Glucuronate transport in via proton symport SCH 488128, periplasmatic | proton [periplasm] + SCH 488128 [periplasm] -> proton [cytosol] + SCH 488128 [cytosol] | several | - | - | -
SCH_57871_GLCtex: SCH 57871 Glucuronide diffusion extracellular to periplasm | SCH 57871 Glucuronide [extracellular space] <-> SCH 57871 Glucuronide [periplasm] | several | - | - | -
SCH_57871_GLCt2pp: Glucuronate transport in via proton symport SCH 57871 Glucuronide, periplasmatic | proton [periplasm] + SCH 57871 Glucuronide [periplasm] -> proton [cytosol] + SCH 57871 Glucuronide [cytosol] | several | - | - | -
SCH_57871tepp: beta-glucuronidase reaction product export SCH 57871, periplasmatic | SCH 57871 [cytosol] -> SCH 57871 [periplasm] | several | - | - | -
SCH_57871tex: SCH 57871 diffusion extracellular to periplasm | SCH 57871 [extracellular space] <-> SCH 57871 [periplasm] | several | - | - | -
SELNItex: selenite diffusion extracellular to periplasm | selenite [extracellular space] <-> selenite [periplasm] | several | - | - | -
SELtex: selenate diffusion extracellular to periplasm | selenate [extracellular space] <-> selenate [periplasm] | several | - | - | -
SER_Dtex: D-serine diffusion extracellular to periplasm | D-serine [extracellular space] <-> D-serine [periplasm] | several | - | - | -
DSERt2rpp: d_Serine transport via proton symport, periplasmatic | proton [periplasm] + D-serine [periplasm] <-> proton [cytosol] + D-serine [cytosol] | several | - | - | -
SER_Ltex: L-serine diffusion extracellular to periplasm | L-serine [extracellular space] <-> L-serine [periplasm] | several | - | - | -
r2471pp: Major Facilitator (Mfs) Tcdb:2.A.18.8.1, periplasmatic | proton [periplasm] + L-serine [periplasm] -> proton [cytosol] + L-serine [cytosol] | several | - | - | -
r2526pp: Major Facilitator (Mfs) Tcdb:2.A.1.44.1, periplasmatic | L-serine [periplasm] <-> L-serine [cytosol] | several | - | - | -
SFND_1689_GLCtex: Nw 1689 Acyl Glucuronide diffusion extracellular to periplasm | Nw 1689 Acyl Glucuronide [extracellular space] <-> Nw 1689 Acyl Glucuronide [periplasm] | several | - | - | -
SFND_1689_GLCt2pp: Glucuronate transport in via proton symport Nw 1689 Acyl Glucuronide, periplasmatic | proton [periplasm] + Nw 1689 Acyl Glucuronide [periplasm] -> proton [cytosol] + Nw 1689 Acyl Glucuronide [cytosol] | several | - | - | -
SFND_1689tepp: beta-glucuronidase reaction product export Nw 1689 (N-Dealkylated Safinamide), periplasmatic | Nw 1689 (N-Dealkylated Safinamide) [cytosol] -> Nw 1689 (N-Dealkylated Safinamide) [periplasm] | several | - | - | -
SFND_1689tex: Nw 1689 (N-Dealkylated Safinamide) diffusion extracellular to periplasm | Nw 1689 (N-Dealkylated Safinamide) [extracellular space] <-> Nw 1689 (N-Dealkylated Safinamide) [periplasm] | several | - | - | -
SFTZ_GLCtex: Sulfathiazole Glucuronide diffusion extracellular to periplasm | Sulfathiazole Glucuronide [extracellular space] <-> Sulfathiazole Glucuronide [periplasm] | several | - | - | -
SFTZ_GLCt2pp: Glucuronate transport in via proton symport Sulfathiazole Glucuronide, periplasmatic | proton [periplasm] + Sulfathiazole Glucuronide [periplasm] -> proton [cytosol] + Sulfathiazole Glucuronide [cytosol] | several | - | - | -
SFTZtepp: beta-glucuronidase reaction product export Sulfathiazole, periplasmatic | Sulfathiazole [cytosol] -> Sulfathiazole [periplasm] | several | - | - | -
SFTZtex: Sulfathiazole diffusion extracellular to periplasm | Sulfathiazole [extracellular space] <-> Sulfathiazole [periplasm] | several | - | - | -
SHEMEtex: Siroheme diffusion extracellular to periplasm | Siroheme [extracellular space] <-> Siroheme [periplasm] | several | - | - | -
SHEMEabcpp: Siroheme transport via ABC system, periplasmatic | ATP [cytosol] + Water [cytosol] + Siroheme [periplasm] -> ADP [cytosol] + proton [cytosol] + hydrogenphosphate [cytosol] + Siroheme [cytosol] | several | - | - | -
SIMVGLUCtex: simvastatin-acyl-glucuronide diffusion extracellular to periplasm | simvastatin-acyl-glucuronide [extracellular space] <-> simvastatin-acyl-glucuronide [periplasm] | several | - | - | -
SIMVGLUCt2pp: Glucuronate transport in via proton symport simvastatin-acyl-glucuronide, periplasmatic | proton [periplasm] + simvastatin-acyl-glucuronide [periplasm] -> proton [cytosol] + simvastatin-acyl-glucuronide [cytosol] | several | - | - | -
SMAP_GLCtex: 2-Sulfamoylacetylphenol Glucuronide diffusion extracellular to periplasm | 2-Sulfamoylacetylphenol Glucuronide [extracellular space] <-> 2-Sulfamoylacetylphenol Glucuronide [periplasm] | several | - | - | -
SMAP_GLCt2pp: Glucuronate transport in via proton symport 2-Sulfamoylacetylphenol Glucuronide, periplasmatic | proton [periplasm] + 2-Sulfamoylacetylphenol Glucuronide [periplasm] -> proton [cytosol] + 2-Sulfamoylacetylphenol Glucuronide [cytosol] | several | - | - | -
SMAPtepp: beta-glucuronidase reaction product export 2-Sulfamoylacetylphenol, periplasmatic | 2-Sulfamoylacetylphenol [cytosol] -> 2-Sulfamoylacetylphenol [periplasm] | several | - | - | -
SMAPtex: 2-Sulfamoylacetylphenol diffusion extracellular to periplasm | 2-Sulfamoylacetylphenol [extracellular space] <-> 2-Sulfamoylacetylphenol [periplasm] | several | - | - | -
SMVACIDtepp: beta-glucuronidase reaction product export simvastatin dihydroxy acid form, periplasmatic | simvastatin dihydroxy acid form [cytosol] -> simvastatin dihydroxy acid form [periplasm] | several | - | - | -
SMVACIDtex: simvastatin dihydroxy acid form diffusion extracellular to periplasm | simvastatin dihydroxy acid form [extracellular space] <-> simvastatin dihydroxy acid form [periplasm] | several | - | - | -
SN38Gtex: SN38 glucuronide diffusion extracellular to periplasm | SN38 glucuronide [extracellular space] <-> SN38 glucuronide [periplasm] | several | - | - | -
SN38Gt2pp: Glucuronate transport in via proton symport SN38 glucuronide, periplasmatic | proton [periplasm] + SN38 glucuronide [periplasm] -> proton [cytosol] + SN38 glucuronide [cytosol] | several | - | - | -
SN38tepp: beta-glucuronidase reaction product export SN-38 (active metabolite of irinotecan), periplasmatic | SN-38 [cytosol] -> SN-38 [periplasm] | several | - | - | -
SN38tex: SN-38 diffusion extracellular to periplasm | SN-38 [extracellular space] <-> SN-38 [periplasm] | several | - | - | -
SO4tex: sulfate diffusion extracellular to periplasm | sulfate [extracellular space] <-> sulfate [periplasm] | several | - | - | -
SO4t2pp: sulfate transport in via proton symport, periplasmatic | proton [periplasm] + sulfate [periplasm] <-> proton [cytosol] + sulfate [cytosol] | several | - | - | -
SULabcpp: sulfate transport via ABC system, periplasmatic | ATP [cytosol] + Water [cytosol] + sulfate [periplasm] -> ADP [cytosol] + proton [cytosol] + hydrogenphosphate [cytosol] + sulfate [cytosol] | several | 3.6.3.25 | - | -
SPMDtex: Spermidine diffusion extracellular to periplasm | Spermidine [extracellular space] <-> Spermidine [periplasm] | several | - | - | -
SPMDabcpp: spermidine transport via ABC system, periplasmatic | ATP [cytosol] + Water [cytosol] + Spermidine [periplasm] -> ADP [cytosol] + proton [cytosol] + hydrogenphosphate [cytosol] + Spermidine [cytosol] | several | 3.6.3.31 | - | -
SPZ_GLCtex: Sulfinpyrazone Glucuronide diffusion extracellular to periplasm | Sulfinpyrazone Glucuronide [extracellular space] <-> Sulfinpyrazone Glucuronide [periplasm] | several | - | - | -
SPZ_GLCt2pp: Glucuronate transport in via proton symport Sulfinpyrazone Glucuronide, periplasmatic | proton [periplasm] + Sulfinpyrazone Glucuronide [periplasm] -> proton [cytosol] + Sulfinpyrazone Glucuronide [cytosol] | several | - | - | -
SPZ_SFN_GLCtex: Sulfinpyrazone Sulfone Glucuronide diffusion extracellular to periplasm | Sulfinpyrazone Sulfone Glucuronide [extracellular space] <-> Sulfinpyrazone Sulfone Glucuronide [periplasm] | several | - | - | -
SPZ_SFN_GLCt2pp: Glucuronate transport in via proton symport Sulfinpyrazone Sulfone Glucuronide, periplasmatic | proton [periplasm] + Sulfinpyrazone Sulfone Glucuronide [periplasm] -> proton [cytosol] + Sulfinpyrazone Sulfone Glucuronide [cytosol] | several | - | - | -
SPZ_SFNtepp: beta-glucuronidase reaction product export Sulfinpyrazone Sulfone, periplasmatic | Sulfinpyrazone Sulfone [cytosol] -> Sulfinpyrazone Sulfone [periplasm] | several | - | - | -
SPZ_SFNtex: Sulfinpyrazone Sulfone diffusion extracellular to periplasm | Sulfinpyrazone Sulfone [extracellular space] <-> Sulfinpyrazone Sulfone [periplasm] | several | - | - | -
SPZtepp: beta-glucuronidase reaction product export Sulfinpyrazone, periplasmatic | Sulfinpyrazone [cytosol] -> Sulfinpyrazone [periplasm] | several | - | - | -
SPZtex: Sulfinpyrazone diffusion extracellular to periplasm | Sulfinpyrazone [extracellular space] <-> Sulfinpyrazone [periplasm] | several | - | - | -
STG_M3tex: Sitagliptin M3 (Ether Glucuronide Conjugate Of A Hydroxylated Derivative) diffusion extracellular to periplasm | Sitagliptin M3 (Ether Glucuronide Conjugate Of A Hydroxylated Derivative) [extracellular space] <-> Sitagliptin M3 (Ether Glucuronide Conjugate Of A Hydroxylated Derivative) [periplasm] | several | - | - | -
STG_M3t2pp: Glucuronate transport in via proton symport Sitagliptin M3 (Ether Glucuronide Conjugate Of A Hydroxylated Derivative), periplasm... <Preview truncated at 128 characters> | proton [periplasm] + Sitagliptin M3 (Ether Glucuronide Conjugate Of A Hydroxylated Derivative) [periplasm] -> proton [cytosol] + Sitagliptin M3 (Ether Glucuronide Conjugate Of A Hydroxylated Derivative) [cytosol] | several | - | - | -
STG_M4tex: Sitagliptin M4 (N-Carbomyl Glucuronide Conjugate) diffusion extracellular to periplasm | Sitagliptin M4 (N-Carbomyl Glucuronide Conjugate) [extracellular space] <-> Sitagliptin M4 (N-Carbomyl Glucuronide Conjugate) [periplasm] | several | - | - | -
STG_M4t2pp: Glucuronate transport in via proton symport Sitagliptin M4 (N-Carbomyl Glucuronide Conjugate), periplasmatic | proton [periplasm] + Sitagliptin M4 (N-Carbomyl Glucuronide Conjugate) [periplasm] -> proton [cytosol] + Sitagliptin M4 (N-Carbomyl Glucuronide Conjugate) [cytosol] | several | - | - | -
STGtepp: beta-glucuronidase reaction product export Sitagliptin, periplasmatic | Sitagliptin [cytosol] -> Sitagliptin [periplasm] | several | - | - | -
STGtex: Sitagliptin diffusion extracellular to periplasm | Sitagliptin [extracellular space] <-> Sitagliptin [periplasm] | several | - | - | -
STYStex: Stachyose diffusion extracellular to periplasm | Stachyose [extracellular space] <-> Stachyose [periplasm] | several | - | - | -
STYSabcpp: stachyose transport via ABC system (import), periplasmatic | ATP [cytosol] + Water [cytosol] + Stachyose [periplasm] -> ADP [cytosol] + proton [cytosol] + hydrogenphosphate [cytosol] + Stachyose [cytosol] | several | - | - | -
SUCRtex: Sucrose diffusion extracellular to periplasm | Sucrose [extracellular space] <-> Sucrose [periplasm] | several | - | - | -
SUCptspp: sucrose transport via PEP:Pyr PTS, periplasmatic | Phosphoenolpyruvate [cytosol] + Sucrose [periplasm] -> Pyruvate [cytosol] + Sucrose 6-phosphate [cytosol] | several | - | - | -
SULFACtex: sulfoacetate diffusion extracellular to periplasm | sulfoacetate [extracellular space] <-> sulfoacetate [periplasm] | several | - | - | -
SULFACabcpp: sulfoacetate transport via ABC system, periplasmatic | ATP [cytosol] + Water [cytosol] + sulfoacetate [periplasm] -> ADP [cytosol] + proton [cytosol] + hydrogenphosphate [cytosol] + sulfoacetate [cytosol] | several | - | - | -
S_4OH_WARF_GLCtex: S-4-Hydroxywarfarin Glucuronate diffusion extracellular to periplasm | S-4-Hydroxywarfarin Glucuronate [extracellular space] <-> S-4-Hydroxywarfarin Glucuronate [periplasm] | several | - | - | -
S_4OH_WARF_GLCt2pp: Glucuronate transport in via proton symport S-4-Hydroxywarfarin Glucuronate, periplasmatic | S-4-Hydroxywarfarin Glucuronate [periplasm] + proton [periplasm] -> S-4-Hydroxywarfarin Glucuronate [cytosol] + proton [cytosol] | several | - | - | -
S_4OH_WARFtepp: beta-glucuronidase reaction product export S-4-Hydroxywarfarin, periplasmatic | S-4-Hydroxywarfarin [cytosol] -> S-4-Hydroxywarfarin [periplasm] | several | - | - | -
S_4OH_WARFtex: S-4-Hydroxywarfarin diffusion extracellular to periplasm | S-4-Hydroxywarfarin [extracellular space] <-> S-4-Hydroxywarfarin [periplasm] | several | - | - | -
S_6OH_WARF_GLCtex: S-6-Hydroxywarfarin Glucuronate diffusion extracellular to periplasm | S-6-Hydroxywarfarin Glucuronate [extracellular space] <-> S-6-Hydroxywarfarin Glucuronate [periplasm] | several | - | - | -
S_6OH_WARF_GLCt2pp: Glucuronate transport in via proton symport S-6-Hydroxywarfarin Glucuronate, periplasmatic | S-6-Hydroxywarfarin Glucuronate [periplasm] + proton [periplasm] -> S-6-Hydroxywarfarin Glucuronate [cytosol] + proton [cytosol] | several | - | - | -
S_6OH_WARFtepp: beta-glucuronidase reaction product export S-6-Hydroxywarfarin, periplasmatic | S-6-Hydroxywarfarin [cytosol] -> S-6-Hydroxywarfarin [periplasm] | several | - | - | -
S_6OH_WARFtex: S-6-Hydroxywarfarin diffusion extracellular to periplasm | S-6-Hydroxywarfarin [extracellular space] <-> S-6-Hydroxywarfarin [periplasm] | several | - | - | -
TAGURtex: D-Tagaturonate diffusion extracellular to periplasm | D-Tagaturonate [extracellular space] <-> D-Tagaturonate [periplasm] | several | - | - | -
TAGURabcpp: D-Tagaturonate transport via ABC system, periplasmatic | ATP [cytosol] + Water [cytosol] + D-Tagaturonate [periplasm] -> ADP [cytosol] + proton [cytosol] + hydrogenphosphate [cytosol] + D-Tagaturonate [cytosol] | several | - | - | -
TATtex: N-(2-Methyl-3-Chlorophenyl)-Anthranilic Acid diffusion extracellular to periplasm | N-(2-Methyl-3-Chlorophenyl)-Anthranilic Acid [extracellular space] <-> N-(2-Methyl-3-Chlorophenyl)-Anthranilic Acid [periplasm] | several | - | - | -
TATt2pp: Glucuronate transport in via proton symport N-(2-Methyl-3-Chlorophenyl)-Anthranilic Acid, periplasmatic | proton [periplasm] + N-(2-Methyl-3-Chlorophenyl)-Anthranilic Acid [periplasm] -> proton [cytosol] + N-(2-Methyl-3-Chlorophenyl)-Anthranilic Acid [cytosol] | several | - | - | -
TAURtex: Taurine diffusion extracellular to periplasm | Taurine [extracellular space] <-> Taurine [periplasm] | several | - | - | -
TAURabcpp: taurine transport via ABC system, periplasmatic | ATP [cytosol] + Water [cytosol] + Taurine [periplasm] -> ADP [cytosol] + proton [cytosol] + hydrogenphosphate [cytosol] + Taurine [cytosol] | several | 3.6.3.36 | - | -
TCHOLAtex: Taurocholate diffusion extracellular to periplasm | taurocholate [extracellular space] <-> taurocholate [periplasm] | several | - | - | -
TDCHOLAtex: taurochenodeoxycholate diffusion extracellular to periplasm | taurochenodeoxycholate [extracellular space] <-> taurochenodeoxycholate [periplasm] | several | - | - | -
TDECHOLAtex: Taurodeoxycholic acid diffusion extracellular to periplasm | Taurodeoxycholic acid [extracellular space] <-> Taurodeoxycholic acid [periplasm] | several | - | - | -
TGZ_GLCtex: Troglitazone Glucuronide diffusion extracellular to periplasm | Troglitazone Glucuronide [extracellular space] <-> Troglitazone Glucuronide [periplasm] | several | - | - | -
TGZ_GLCt2pp: Glucuronate transport in via proton symport Troglitazone Glucuronide, periplasmatic | proton [periplasm] + Troglitazone Glucuronide [periplasm] -> proton [cytosol] + Troglitazone Glucuronide [cytosol] | several | - | - | -
TGZtepp: beta-glucuronidase reaction product export Troglitazone, periplasmatic | Troglitazone [cytosol] -> Troglitazone [periplasm] | several | - | - | -
TGZtex: Troglitazone diffusion extracellular to periplasm | Troglitazone [extracellular space] <-> Troglitazone [periplasm] | several | - | - | -
THFtepp: Tetrahydrofolate secretion, periplasmatic | 5,6,7,8-Tetrahydrofolate [cytosol] -> 5,6,7,8-Tetrahydrofolate [periplasm] | several | - | - | -
THFtex: 5,6,7,8-Tetrahydrofolate diffusion extracellular to periplasm | 5,6,7,8-Tetrahydrofolate [extracellular space] <-> 5,6,7,8-Tetrahydrofolate [periplasm] | several | - | - | -
THMtex: Thiamin diffusion extracellular to periplasm | Thiamin [extracellular space] <-> Thiamin [periplasm] | several | - | - | -
THMabcpp: thiamine transport via ABC system, periplasmatic | ATP [cytosol] + Water [cytosol] + Thiamin [periplasm] -> ADP [cytosol] + proton [cytosol] + hydrogenphosphate [cytosol] + Thiamin [cytosol] | several | - | - | -
THMtepp: Thiamine export via diffusion, periplasmatic | Thiamin [cytosol] -> Thiamin [periplasm] | several | - | - | -
THR_Ltex: L-threonine diffusion extracellular to periplasm | L-threonine [extracellular space] <-> L-threonine [periplasm] | several | - | - | -
THRt2rpp: L-threonine reversible transport via proton symport, periplasmatic | proton [periplasm] + L-threonine [periplasm] <-> proton [cytosol] + L-threonine [cytosol] | several | - | - | -
THSACMPtepp: beta-glucuronidase reaction product export thiomethyl-sulphoxide-conjugate-acetaminophen, periplasmatic | thiomethyl-sulphoxide-conjugate-acetaminophen [cytosol] -> thiomethyl-sulphoxide-conjugate-acetaminophen [periplasm] | several | - | - | -
THSACMPtex: thiomethyl-sulphoxide-conjugate-acetaminophen diffusion extracellular to periplasm | thiomethyl-sulphoxide-conjugate-acetaminophen [extracellular space] <-> thiomethyl-sulphoxide-conjugate-acetaminophen [periplasm] | several | - | - | -
THYMDtex: Thymidine diffusion extracellular to periplasm | Thymidine [extracellular space] <-> Thymidine [periplasm] | several | - | - | -
THMDt2rpp: Thymidine Transport in via Proton Symport Reversible, periplasmatic | proton [periplasm] + Thymidine [periplasm] <-> proton [cytosol] + Thymidine [cytosol] | several | - | - | -
THMDt4pp: Thymidine Transport in via Sodium Symport, periplasmatic | Sodium [periplasm] + Thymidine [periplasm] -> Sodium [cytosol] + Thymidine [cytosol] | several | - | - | -
TLF_A_1Atepp: beta-glucuronidase reaction product export Tolfenamic Acid 1A, periplasmatic | Tolfenamic Acid 1A [cytosol] -> Tolfenamic Acid 1A [periplasm] | several | - | - | -
TLF_A_1Atex: Tolfenamic Acid 1A diffusion extracellular to periplasm | Tolfenamic Acid 1A [extracellular space] <-> Tolfenamic Acid 1A [periplasm] | several | - | - | -
TLF_A_1Btepp: beta-glucuronidase reaction product export Tolfenamic Acid 1B, periplasmatic | Tolfenamic Acid 1B [cytosol] -> Tolfenamic Acid 1B [periplasm] | several | - | - | -
TLF_A_1Btex: Tolfenamic Acid 1B diffusion extracellular to periplasm | Tolfenamic Acid 1B [extracellular space] <-> Tolfenamic Acid 1B [periplasm] | several | - | - | -
TLF_A_1Xtepp: beta-glucuronidase reaction product export Tolfenamic Acid 1X, periplasmatic | Tolfenamic Acid 1X [cytosol] -> Tolfenamic Acid 1X [periplasm] | several | - | - | -
TLF_A_1Xtex: Tolfenamic Acid 1X diffusion extracellular to periplasm | Tolfenamic Acid 1X [extracellular space] <-> Tolfenamic Acid 1X [periplasm] | several | - | - | -
TLF_A_2Atepp: beta-glucuronidase reaction product export Tolfenamic Acid 2A, periplasmatic | Tolfenamic Acid 2A [cytosol] -> Tolfenamic Acid 2A [periplasm] | several | - | - | -
TLF_A_2Atex: Tolfenamic Acid 2A diffusion extracellular to periplasm | Tolfenamic Acid 2A [extracellular space] <-> Tolfenamic Acid 2A [periplasm] | several | - | - | -
TLF_A_2tepp: beta-glucuronidase reaction product export Tolfenamic Acid 2, periplasmatic | Tolfenamic Acid 2 [cytosol] -> Tolfenamic Acid 2 [periplasm] | several | - | - | -
TLF_A_2tex: Tolfenamic Acid 2 diffusion extracellular to periplasm | Tolfenamic Acid 2 [extracellular space] <-> Tolfenamic Acid 2 [periplasm] | several | - | - | -
TLF_A_3tepp: beta-glucuronidase reaction product export Tolfenamic Acid 3, periplasmatic | Tolfenamic Acid 3 [cytosol] -> Tolfenamic Acid 3 [periplasm] | several | - | - | -
TLF_A_3tex: Tolfenamic Acid 3 diffusion extracellular to periplasm | Tolfenamic Acid 3 [extracellular space] <-> Tolfenamic Acid 3 [periplasm] | several | - | - | -
TLF_A_4tepp: beta-glucuronidase reaction product export Tolfenamic Acid 4, periplasmatic | Tolfenamic Acid 4 [cytosol] -> Tolfenamic Acid 4 [periplasm] | several | - | - | -
TLF_A_4tex: Tolfenamic Acid 4 diffusion extracellular to periplasm | Tolfenamic Acid 4 [extracellular space] <-> Tolfenamic Acid 4 [periplasm] | several | - | - | -
TLF_A_M1tex: N-(2-Hydroxymethyl-3-Chlorophenyl)-Anthranilic Acid  diffusion extracellular to periplasm | N-(2-Hydroxymethyl-3-Chlorophenyl)-Anthranilic Acid [extracellular space] <-> N-(2-Hydroxymethyl-3-Chlorophenyl)-Anthranilic Acid [periplasm] | several | - | - | -
TLF_A_M1t2pp: Glucuronate transport in via proton symport N-(2-Hydroxymethyl-3-Chlorophenyl)-Anthranilic Acid, periplasmatic | proton [periplasm] + N-(2-Hydroxymethyl-3-Chlorophenyl)-Anthranilic Acid [periplasm] -> proton [cytosol] + N-(2-Hydroxymethyl-3-Chlorophenyl)-Anthranilic Acid [cytosol] | several | - | - | -
TLF_A_M2tex: N-(2-Hydroxymethyl-3-Chloro-4-Hydroxyphenyl)-Anthranilic Acid  diffusion extracellular to periplasm | N-(2-Hydroxymethyl-3-Chloro-4-Hydroxyphenyl)-Anthranilic Acid [extracellular space] <-> N-(2-Hydroxymethyl-3-Chloro-4-Hydroxyphenyl)-Anthranilic Acid [periplasm] | several | - | - | -
TLF_A_M2t2pp: Glucuronate transport in via proton symport N-(2-Hydroxymethyl-3-Chloro-4-Hydroxyphenyl)-Anthranilic Acid, periplasmatic | proton [periplasm] + N-(2-Hydroxymethyl-3-Chloro-4-Hydroxyphenyl)-Anthranilic Acid [periplasm] -> proton [cytosol] + N-(2-Hydroxymethyl-3-Chloro-4-Hydroxyphenyl)-Anthranilic Acid [cytosol] | several | - | - | -
TLF_A_M3tex: N-(2-Formyl-3-Chlorophenyl) Anthranilic Acid  diffusion extracellular to periplasm | N-(2-Formyl-3-Chlorophenyl) Anthranilic Acid [extracellular space] <-> N-(2-Formyl-3-Chlorophenyl) Anthranilic Acid [periplasm] | several | - | - | -
TLF_A_M3t2pp: Glucuronate transport in via proton symport N-(2-Formyl-3-Chlorophenyl) Anthranilic Acid, periplasmatic | proton [periplasm] + N-(2-Formyl-3-Chlorophenyl) Anthranilic Acid [periplasm] -> proton [cytosol] + N-(2-Formyl-3-Chlorophenyl) Anthranilic Acid [cytosol] | several | - | - | -
TLF_A_M4Atex: Tolfenamic Acid M4A diffusion extracellular to periplasm | Tolfenamic Acid M4A [extracellular space] <-> Tolfenamic Acid M4A [periplasm] | several | - | - | -
TLF_A_M4At2pp: Glucuronate transport in via proton symport Tolfenamic Acid M4A, periplasmatic | proton [periplasm] + Tolfenamic Acid M4A [periplasm] -> proton [cytosol] + Tolfenamic Acid M4A [cytosol] | several | - | - | -
TLF_A_M4tex: N-(2-Methyl-3- Chloro-4-Hydroxyphenyl)-Anthranilic Acid  diffusion extracellular to periplasm | N-(2-Methyl-3- Chloro-4-Hydroxyphenyl)-Anthranilic Acid [extracellular space] <-> N-(2-Methyl-3- Chloro-4-Hydroxyphenyl)-Anthranilic Acid [periplasm] | several | - | - | -
TLF_A_M4t2pp: Glucuronate transport in via proton symport N-(2-Methyl-3- Chloro-4-Hydroxyphenyl)-Anthranilic Acid, periplasmatic | proton [periplasm] + N-(2-Methyl-3- Chloro-4-Hydroxyphenyl)-Anthranilic Acid [periplasm] -> proton [cytosol] + N-(2-Methyl-3- Chloro-4-Hydroxyphenyl)-Anthranilic Acid [cytosol] | several | - | - | -
TLF_A_M5Atex: Tolfenamic Acid M5A diffusion extracellular to periplasm | Tolfenamic Acid M5A [extracellular space] <-> Tolfenamic Acid M5A [periplasm] | several | - | - | -
TLF_A_M5At2pp: Glucuronate transport in via proton symport Tolfenamic Acid M5A, periplasmatic | proton [periplasm] + Tolfenamic Acid M5A [periplasm] -> proton [cytosol] + Tolfenamic Acid M5A [cytosol] | several | - | - | -
TLF_A_M5Btex: Tolfenamic Acid M5B diffusion extracellular to periplasm | Tolfenamic Acid M5B [extracellular space] <-> Tolfenamic Acid M5B [periplasm] | several | - | - | -
TLF_A_M5Bt2pp: Glucuronate transport in via proton symport Tolfenamic Acid M5B, periplasmatic | proton [periplasm] + Tolfenamic Acid M5B [periplasm] -> proton [cytosol] + Tolfenamic Acid M5B [cytosol] | several | - | - | -
TLF_A_M5tex: N-(2-Methyl-3-Chloro-5-Hydroxyphenyl)-Anthranilic Acid  diffusion extracellular to periplasm | N-(2-Methyl-3-Chloro-5-Hydroxyphenyl)-Anthranilic Acid [extracellular space] <-> N-(2-Methyl-3-Chloro-5-Hydroxyphenyl)-Anthranilic Acid [periplasm] | several | - | - | -
TLF_A_M5t2pp: Glucuronate transport in via proton symport N-(2-Methyl-3-Chloro-5-Hydroxyphenyl)-Anthranilic Acid, periplasmatic | proton [periplasm] + N-(2-Methyl-3-Chloro-5-Hydroxyphenyl)-Anthranilic Acid [periplasm] -> proton [cytosol] + N-(2-Methyl-3-Chloro-5-Hydroxyphenyl)-Anthranilic Acid [cytosol] | several | - | - | -
TLF_A_M5tepp: beta-glucuronidase reaction product export N-(2-Methyl-3-Chloro-5-Hydroxyphenyl)-Anthranilic Acid, periplasmatic | N-(2-Methyl-3-Chloro-5-Hydroxyphenyl)-Anthranilic Acid [cytosol] -> N-(2-Methyl-3-Chloro-5-Hydroxyphenyl)-Anthranilic Acid [periplasm] | several | - | - | -
TLF_A_M6tex: N-(2-Carboxy-3-Chlorophenyl)-Anthranilic Acid  diffusion extracellular to periplasm | N-(2-Carboxy-3-Chlorophenyl)-Anthranilic Acid [extracellular space] <-> N-(2-Carboxy-3-Chlorophenyl)-Anthranilic Acid [periplasm] | several | - | - | -
TLF_A_M6t2pp: Glucuronate transport in via proton symport N-(2-Carboxy-3-Chlorophenyl)-Anthranilic Acid, periplasmatic | proton [periplasm] + N-(2-Carboxy-3-Chlorophenyl)-Anthranilic Acid [periplasm] -> proton [cytosol] + N-(2-Carboxy-3-Chlorophenyl)-Anthranilic Acid [cytosol] | several | - | - | -
TLF_A_M9tex: N-(2-Methyl-3-Chloro-4-Metoxyphenyl)-Anthranilic Acid  diffusion extracellular to periplasm | N-(2-Methyl-3-Chloro-4-Metoxyphenyl)-Anthranilic Acid [extracellular space] <-> N-(2-Methyl-3-Chloro-4-Metoxyphenyl)-Anthranilic Acid [periplasm] | several | - | - | -
TLF_A_M9t2pp: Glucuronate transport in via proton symport N-(2-Methyl-3-Chloro-4-Metoxyphenyl)-Anthranilic Acid, periplasmatic | proton [periplasm] + N-(2-Methyl-3-Chloro-4-Metoxyphenyl)-Anthranilic Acid [periplasm] -> proton [cytosol] + N-(2-Methyl-3-Chloro-4-Metoxyphenyl)-Anthranilic Acid [cytosol] | several | - | - | -
TLF_Atepp: beta-glucuronidase reaction product export Tolfenamic Acid, periplasmatic | Tolfenamic Acid [cytosol] -> Tolfenamic Acid [periplasm] | several | - | - | -
TLF_Atex: Tolfenamic Acid diffusion extracellular to periplasm | Tolfenamic Acid [extracellular space] <-> Tolfenamic Acid [periplasm] | several | - | - | -
TLMS_GLCtex: Telmisartan Glucuronide diffusion extracellular to periplasm | Telmisartan Glucuronide [extracellular space] <-> Telmisartan Glucuronide [periplasm] | several | - | - | -
TLMS_GLCt2pp: Glucuronate transport in via proton symport Telmisartan Glucuronide, periplasmatic | proton [periplasm] + Telmisartan Glucuronide [periplasm] -> proton [cytosol] + Telmisartan Glucuronide [cytosol] | several | - | - | -
TLMStepp: beta-glucuronidase reaction product export Telmisartan, periplasmatic | Telmisartan [cytosol] -> Telmisartan [periplasm] | several | - | - | -
TLMStex: Telmisartan diffusion extracellular to periplasm | Telmisartan [extracellular space] <-> Telmisartan [periplasm] | several | - | - | -
TMACMPtepp: beta-glucuronidase reaction product export thiomethyl-conjugate-acetaminophen, periplasmatic | thiomethyl-conjugate-acetaminophen [cytosol] -> thiomethyl-conjugate-acetaminophen [periplasm] | several | - | - | -
TMACMPtex: thiomethyl-conjugate-acetaminophen diffusion extracellular to periplasm | thiomethyl-conjugate-acetaminophen [extracellular space] <-> thiomethyl-conjugate-acetaminophen [periplasm] | several | - | - | -
TMAOtex: Trimethylamine N-oxide diffusion extracellular to periplasm | Trimethylamine N-oxide [extracellular space] <-> Trimethylamine N-oxide [periplasm] | several | - | - | -
TMAtex: trimethylamine diffusion extracellular to periplasm | trimethylamine [extracellular space] <-> trimethylamine [periplasm] | several | - | - | -
TOLCP_AC_GLCtex: Tolcapone N-Acetyl Amino Glucuronide diffusion extracellular to periplasm | Tolcapone N-Acetyl Amino Glucuronide [extracellular space] <-> Tolcapone N-Acetyl Amino Glucuronide [periplasm] | several | - | - | -
TOLCP_AC_GLCt2pp: Glucuronate transport in via proton symport Tolcapone N-Acetyl Amino Glucuronide, periplasmatic | proton [periplasm] + Tolcapone N-Acetyl Amino Glucuronide [periplasm] -> proton [cytosol] + Tolcapone N-Acetyl Amino Glucuronide [cytosol] | several | - | - | -
TOLCP_ACtepp: beta-glucuronidase reaction product export Tolcapone N-Acetyl Amino Metabolite, periplasmatic | Tolcapone N-Acetyl Amino Metabolite [cytosol] -> Tolcapone N-Acetyl Amino Metabolite [periplasm] | several | - | - | -
TOLCP_ACtex: Tolcapone N-Acetyl Amino Metabolite diffusion extracellular to periplasm | Tolcapone N-Acetyl Amino Metabolite [extracellular space] <-> Tolcapone N-Acetyl Amino Metabolite [periplasm] | several | - | - | -
TOLCP_AM_GLCtex: Tolcapone Amine Glucuronide diffusion extracellular to periplasm | Tolcapone Amine Glucuronide [extracellular space] <-> Tolcapone Amine Glucuronide [periplasm] | several | - | - | -
TOLCP_AM_GLCt2pp: Glucuronate transport in via proton symport Tolcapone Amine Glucuronide, periplasmatic | proton [periplasm] + Tolcapone Amine Glucuronide [periplasm] -> proton [cytosol] + Tolcapone Amine Glucuronide [cytosol] | several | - | - | -
TOLCP_AMtepp: beta-glucuronidase reaction product export Tolcapone Amine Derivative, periplasmatic | Tolcapone Amine Derivative [cytosol] -> Tolcapone Amine Derivative [periplasm] | several | - | - | -
TOLCP_AMtex: Tolcapone Amine Derivative diffusion extracellular to periplasm | Tolcapone Amine Derivative [extracellular space] <-> Tolcapone Amine Derivative [periplasm] | several | - | - | -
TOLCP_GLCtex: Tolcapone 3-Beta-D-Glucuronide diffusion extracellular to periplasm | Tolcapone 3-Beta-D-Glucuronide [extracellular space] <-> Tolcapone 3-Beta-D-Glucuronide [periplasm] | several | - | - | -
TOLCP_GLCt2pp: Glucuronate transport in via proton symport Tolcapone 3-Beta-D-Glucuronide, periplasmatic | proton [periplasm] + Tolcapone 3-Beta-D-Glucuronide [periplasm] -> proton [cytosol] + Tolcapone 3-Beta-D-Glucuronide [cytosol] | several | - | - | -
TOLCPtepp: beta-glucuronidase reaction product export Tolcapone?Ñ?è, periplasmatic | Tolcapone [cytosol] -> Tolcapone [periplasm] | several | - | - | -
TOLCPtex: Tolcapone?Ñ?è diffusion extracellular to periplasm | Tolcapone [extracellular space] <-> Tolcapone [periplasm] | several | - | - | -
TPNOHtepp: beta-glucuronidase reaction product export Tempol Hydroxylamine, periplasmatic | Tempol Hydroxylamine [cytosol] -> Tempol Hydroxylamine [periplasm] | several | - | - | -
TPNOHtex: Tempol Hydroxylamine diffusion extracellular to periplasm | Tempol Hydroxylamine [extracellular space] <-> Tempol Hydroxylamine [periplasm] | several | - | - | -
TPNO_1GLC_4Gtex: Tempol 1-O-Glucuronide And 4-O-Glucoside diffusion extracellular to periplasm | Tempol 1-O-Glucuronide And 4-O-Glucoside [extracellular space] <-> Tempol 1-O-Glucuronide And 4-O-Glucoside [periplasm] | several | - | - | -
TPNO_1GLC_4Gt2pp: Glucuronate transport in via proton symport Tempol 1-O-Glucuronide And 4-O-Glucoside, periplasmatic | proton [periplasm] + Tempol 1-O-Glucuronide And 4-O-Glucoside [periplasm] -> proton [cytosol] + Tempol 1-O-Glucuronide And 4-O-Glucoside [cytosol] | several | - | - | -
TPNO_4GLCtex: Tempol 4-O-Glucuronide diffusion extracellular to periplasm | Tempol 4-O-Glucuronide [extracellular space] <-> Tempol 4-O-Glucuronide [periplasm] | several | - | - | -
TPNO_4GLCt2pp: Glucuronate transport in via proton symport Tempol 4-O-Glucuronide, periplasmatic | proton [periplasm] + Tempol 4-O-Glucuronide [periplasm] -> proton [cytosol] + Tempol 4-O-Glucuronide [cytosol] | several | - | - | -
TPNO_4Gtepp: beta-glucuronidase reaction product export Tempol 4-O-Glucoside, periplasmatic | Tempol 4-O-Glucoside [cytosol] -> Tempol 4-O-Glucoside [periplasm] | several | - | - | -
TPNO_4Gtex: Tempol 4-O-Glucoside diffusion extracellular to periplasm | Tempol 4-O-Glucoside [extracellular space] <-> Tempol 4-O-Glucoside [periplasm] | several | - | - | -
TREtex: Trehalose diffusion extracellular to periplasm | Trehalose [extracellular space] <-> Trehalose [periplasm] | several | - | - | -
TREptspp: trehalose transport via PEP:Pyr PTS, periplasmatic | Phosphoenolpyruvate [cytosol] + Trehalose [periplasm] -> Pyruvate [cytosol] + alpha,alpha-Trehalose 6-phosphate [cytosol] | several | 2.7.1.69 | - | -
TRP_Ltex: L-tryptophan diffusion extracellular to periplasm | L-tryptophan [extracellular space] <-> L-tryptophan [periplasm] | several | - | - | -
TRPt2rpp: L-tryptophan reversible transport via proton symport, periplasmatic | proton [periplasm] + L-tryptophan [periplasm] <-> proton [cytosol] + L-tryptophan [cytosol] | several | - | - | -
TSACMGLUCtex: thiomethyl-sulphoxide-acetaminophen-glucuronide diffusion extracellular to periplasm | thiomethyl-sulphoxide-acetaminophen-glucuronide [extracellular space] <-> thiomethyl-sulphoxide-acetaminophen-glucuronide [periplasm] | several | - | - | -
TSACMGLUCt2pp: Glucuronate transport in via proton symport thiomethyl-sulphoxide-acetaminophen-glucuronide, periplasmatic | proton [periplasm] + thiomethyl-sulphoxide-acetaminophen-glucuronide [periplasm] -> proton [cytosol] + thiomethyl-sulphoxide-acetaminophen-glucuronide [cytosol] | several | - | - | -
TSULtex: thiosulfate(2-) diffusion extracellular to periplasm | thiosulfate(2-) [extracellular space] <-> thiosulfate(2-) [periplasm] | several | - | - | -
TSULabcpp: thiosulfate transport via ABC system, periplasmatic | ATP [cytosol] + Water [cytosol] + thiosulfate(2-) [periplasm] -> ADP [cytosol] + proton [cytosol] + hydrogenphosphate [cytosol] + thiosulfate(2-) [cytosol] | several | 3.6.3.25 | - | -
TTDCAtex: tetradecanoate (n-C14:0) diffusion extracellular to periplasm | tetradecanoate (n-C14:0) [extracellular space] <-> tetradecanoate (n-C14:0) [periplasm] | several | - | - | -
TTDCAt2pp: Tetradecanoate transport via proton symport, periplasmatic | proton [periplasm] + tetradecanoate (n-C14:0) [periplasm] -> proton [cytosol] + tetradecanoate (n-C14:0) [cytosol] | several | - | - | -
TYR_Ltex: L-tyrosine diffusion extracellular to periplasm | L-tyrosine [extracellular space] <-> L-tyrosine [periplasm] | several | - | - | -
TYRt2rpp: L-tyrosine reversible transport via proton symport, periplasmatic | proton [periplasm] + L-tyrosine [periplasm] <-> proton [cytosol] + L-tyrosine [cytosol] | several | - | - | -
URAtex: uracil diffusion extracellular to periplasm | uracil [extracellular space] <-> uracil [periplasm] | several | - | - | -
URAt2pp: uracil transport in via proton symport, periplasmatic | proton [periplasm] + uracil [periplasm] -> proton [cytosol] + uracil [cytosol] | several | - | - | -
URItex: Uridine diffusion extracellular to periplasm | Uridine [extracellular space] <-> Uridine [periplasm] | several | - | - | -
URIt2rpp: Uridine Transport in via Proton Symport Reversible, periplasmatic | proton [periplasm] + Uridine [periplasm] <-> proton [cytosol] + Uridine [cytosol] | several | - | - | -
URIt4pp: Uridine Transport in via Sodium Symport, periplasmatic | Sodium [periplasm] + Uridine [periplasm] -> Sodium [cytosol] + Uridine [cytosol] | several | - | - | -
VAL_Ltex: L-valine diffusion extracellular to periplasm | L-valine [extracellular space] <-> L-valine [periplasm] | several | - | - | -
VALabcpp: L-valine transport via ABC system, periplasmatic | ATP [cytosol] + Water [cytosol] + L-valine [periplasm] -> ADP [cytosol] + proton [cytosol] + hydrogenphosphate [cytosol] + L-valine [cytosol] | several | - | - | -
VALt2rpp: L-valine reversible transport via proton symport, periplasmatic | proton [periplasm] + L-valine [periplasm] <-> proton [cytosol] + L-valine [cytosol] | several | - | - | -
XANtex: Xanthine diffusion extracellular to periplasm | Xanthine [extracellular space] <-> Xanthine [periplasm] | several | - | - | -
XANt2pp: xanthine transport in via proton symport, periplasmatic | proton [periplasm] + Xanthine [periplasm] -> proton [cytosol] + Xanthine [cytosol] | several | - | - | -
XYL_Dtex: aldehydo-D-xylose diffusion extracellular to periplasm | aldehydo-D-xylose [extracellular space] <-> aldehydo-D-xylose [periplasm] | several | - | - | -
XYLabcpp: D-xylose transport via ABC system, periplasmatic | ATP [cytosol] + Water [cytosol] + aldehydo-D-xylose [periplasm] -> ADP [cytosol] + proton [cytosol] + hydrogenphosphate [cytosol] + aldehydo-D-xylose [cytosol] | several | - | - | -
XYLtpp: D-Xylose Reversible Transport, periplasmatic | aldehydo-D-xylose [periplasm] <-> aldehydo-D-xylose [cytosol] | several | - | - | -
ZN2tex: Zinc diffusion extracellular to periplasm | Zinc [extracellular space] <-> Zinc [periplasm] | several | - | - | -
ZNabcpp: zinc transport via ABC system, periplasmatic | ATP [cytosol] + Water [cytosol] + Zinc [periplasm] -> ADP [cytosol] + proton [cytosol] + hydrogenphosphate [cytosol] + Zinc [cytosol] | several | 3.6.3.5 | - | -